GCF_000203855.3_ASM20385v3_genomic (zimmmermann-kogadeeva-group/GEMsembler): CDP-diacylglycerol biosynthesis III
Organism: an organism or community that the file does not name
34 reactions and 2 genes.

1. sn-Glycerol-3-phosphate:NAD+ 2-oxidoreductase, EC 1.1.1.8
   H+ + NADH + Glycerone-phosphate -> NAD + Glycerol-3-phosphate  (cytosol)
   Genes: NC_004567.2_690726_691721

2. sn-Glycerol-3-phosphate:NADP+ 2-oxidoreductase, EC 1.1.1.94
   H+ + NADPH + Glycerone-phosphate -> NADP + Glycerol-3-phosphate  (cytosol)
   Genes: NC_004567.2_690726_691721

3. Acyl-CoA:2-acyl-sn-glycerol-3-phosphate O-acyltransferase, EC 2.3.1.51
   Acyl-CoA + 2-Acyl-sn-glycerol 3-phosphate -> H+ + CoA + 1,2-diacyl-sn-glycerol 3-phosphate  (cytosol)

4. CTP:phosphatidate cytidyltransferase, EC 2.7.7.41
   CTP + 1,2-diacyl-sn-glycerol 3-phosphate <-> PPi + H+ + CDP-diacylglycerol  (cytosol)
   Genes: NC_004567.2_1854685_1853915

5. 1-tetradecanoyl-sn-glycerol 3-phosphate O-acyltransferase (n-C12:0), EC 2.3.1.51
   H+ + Dodecanoyl-ACP + 1-dodecanoyl-sn-glycerol 3-phosphate -> ACP + 1,2-didodecanoyl-sn-glycerol 3-phosphate  (cytosol)

6. 1-tetradecanoyl-sn-glycerol 3-phosphate O-acyltransferase (n-C14:0), EC 2.3.1.51
   H+ + Myristoyl-ACP + 1-tetradecanoyl-sn-glycerol 3-phosphate <-> ACP + 1,2-ditetradecanoyl-sn-glycerol 3-phosphate  (cytosol)

7. CDP-diacylglycerol synthetase (n-C14:0), EC 2.7.7.41
   CTP + 1,2-ditetradecanoyl-sn-glycerol 3-phosphate -> PPi + H+ + CDP-1,2-ditetradecanoylglycerol  (cytosol)
   Genes: NC_004567.2_1854685_1853915

8. CDP-diacylglycerol synthetase (n-C12:0), EC 2.7.7.41
   CTP + 1,2-didodecanoyl-sn-glycerol 3-phosphate -> PPi + H+ + CDP-1,2-didodecanoylglycerol  (cytosol)
   Genes: NC_004567.2_1854685_1853915

9. 1-tetradec-7-enoyl-sn-glycerol 3-phosphate O-acyltransferase (n-C14:1), EC 2.3.1.51
   Tetradecenoyl-ACP + 1-tetradec-7-enoyl-sn-glycerol 3-phosphate -> ACP + 1,2-ditetradec-7-enoyl-sn-glycerol 3-phosphate  (cytosol)

10. CDP-diacylglycerol synthetase (n-C14:1), EC 2.7.7.41
   CTP + 1,2-ditetradec-7-enoyl-sn-glycerol 3-phosphate -> PPi + H+ + CDP-1,2-ditetradec-7-enoylglycerol  (cytosol)
   Genes: NC_004567.2_1854685_1853915

11. 1-hexadecanoyl-sn-glycerol 3-phosphate O-acyltransferase (n-C16:0), EC 2.3.1.51
   Palmitoyl-ACP + 1-hexadecanoyl-sn-glycerol 3-phosphate -> ACP + 1,2-dihexadecanoyl-sn-glycerol 3-phosphate  (cytosol)

12. CDP-diacylglycerol synthetase (n-C16:0), EC 2.7.7.41
   CTP + 1,2-dihexadecanoyl-sn-glycerol 3-phosphate -> PPi + H+ + CDP-1,2-dihexadecanoylglycerol  (cytosol)
   Genes: NC_004567.2_1854685_1853915

13. 1-hexadec-7-enoyl-sn-glycerol 3-phosphate O-acyltransferase (n-C16:1), EC 2.3.1.51
   Hexadecenoyl-ACP + 1-hexadec-9-enoyl-sn-glycerol 3-phosphate -> ACP + 1,2-dihexadec-9-enoyl-sn-glycerol 3-phosphate  (cytosol)

14. CDP-diacylglycerol synthetase (n-C16:1), EC 2.7.7.41
   CTP + 1,2-dihexadec-9-enoyl-sn-glycerol 3-phosphate -> PPi + H+ + CDP-1,2-dihexadec-9-enoylglycerol  (cytosol)
   Genes: NC_004567.2_1854685_1853915

15. 1-octadecanoyl-sn-glycerol 3-phosphate O-acyltransferase (n-C18:0), EC 2.3.1.51
   H+ + Octadecanoyl-ACP + 1-octadecanoyl-sn-glycerol 3-phosphate -> ACP + 1,2-dioctadecanoyl-sn-glycerol 3-phosphate  (cytosol)

16. CDP-diacylglycerol synthetase (n-C18:0), EC 2.7.7.41
   CTP + 1,2-dioctadecanoyl-sn-glycerol 3-phosphate -> PPi + H+ + CDP-1,2-dioctadecanoylglycerol  (cytosol)
   Genes: NC_004567.2_1854685_1853915

17. 1-octadec-7-enoyl-sn-glycerol 3-phosphate O-acyltransferase (n-C18:1), EC 2.3.1.51
   Octadecenoyl-ACP + 1-octadec-11-enoyl-sn-glycerol 3-phosphate -> ACP + 1,2-dioctadec-11-enoyl-sn-glycerol 3-phosphate  (cytosol)

18. CDP-diacylglycerol synthetase (n-C18:1), EC 2.7.7.41
   CTP + 1,2-dioctadec-11-enoyl-sn-glycerol 3-phosphate -> PPi + H+ + CDP-1,2-dioctadec-11-enoylglycerol  (cytosol)
   Genes: NC_004567.2_1854685_1853915

19. palmitoyl-1-acylglycerol-3-phosphate O-acyltransferase, EC 2.3.1.51
   Palmitoyl-CoA + 1-hexadecanoyl-sn-glycerol 3-phosphate -> CoA + 1,2-dihexadecanoyl-sn-glycerol 3-phosphate  (cytosol)

20. myristoyl-1-acylglycerol-3-phosphate O-acyltransferase, EC 2.3.1.51
   H+ + Myristoyl-CoA + 1-tetradecanoyl-sn-glycerol 3-phosphate -> CoA + 1,2-ditetradecanoyl-sn-glycerol 3-phosphate  (cytosol)

21. stearoyl-1-acylglycerol-3-phosphate O-acyltransferase, EC 2.3.1.51
   H+ + strcoa + 1-octadecanoyl-sn-glycerol 3-phosphate -> CoA + 1,2-dioctadecanoyl-sn-glycerol 3-phosphate  (cytosol)

22. isoheptadecanoyl-1-acylglycerol-3-phosphate O-acyltransferase, EC 2.3.1.51
   fa11coa + 1-isoheptadecanoyl-sn-glycerol 3-phosphate -> H+ + CoA + 1,2-diisoheptadecanoyl-sn-glycerol 3-phosphate  (cytosol)

23. isoheptadecanoyl-phosphatidate cytidylyltransferase, EC 2.7.7.41
   CTP + 1,2-diisoheptadecanoyl-sn-glycerol 3-phosphate <-> PPi + H+ + CDP-1,2-diisoheptadecanoylglycerol  (cytosol)
   Genes: NC_004567.2_1854685_1853915

24. anteisoheptadecanoyl-1-acylglycerol-3-phosphate O-acyltransferase, EC 2.3.1.51
   fa12coa + 1-anteisoheptadecanoyl-sn-glycerol 3-phosphate -> H+ + CoA + 1,2-dianteisoheptadecanoyl-sn-glycerol 3-phosphate  (cytosol)

25. anteisoheptadecanoyl-phosphatidate cytidylyltransferase, EC 2.7.7.41
   CTP + 1,2-dianteisoheptadecanoyl-sn-glycerol 3-phosphate <-> PPi + H+ + CDP-1,2-dianteisoheptadecanoylglycerol  (cytosol)
   Genes: NC_004567.2_1854685_1853915

26. isotetradecanoyl-1-acylglycerol-3-phosphate O-acyltransferase, EC 2.3.1.51
   fa1coa + 1-isotetradecanoyl-sn-glycerol 3-phosphate -> H+ + CoA + 1,2-diisotetradecanoyl-sn-glycerol 3-phosphate  (cytosol)

27. isotetradecanoyl-phosphatidate cytidylyltransferase, EC 2.7.7.41
   CTP + 1,2-diisotetradecanoyl-sn-glycerol 3-phosphate <-> PPi + H+ + CDP-1,2-diisotetradecanoylglycerol  (cytosol)
   Genes: NC_004567.2_1854685_1853915

28. isopentadecanoyl-1-acylglycerol-3-phosphate O-acyltransferase, EC 2.3.1.51
   fa3coa + 1-isopentadecanoyl-sn-glycerol 3-phosphate -> H+ + CoA + 1,2-diisopentadecanoyl-sn-glycerol 3-phosphate  (cytosol)

29. isopentadecanoyl-phosphatidate cytidylyltransferase, EC 2.7.7.41
   CTP + 1,2-diisopentadecanoyl-sn-glycerol 3-phosphate <-> PPi + H+ + CDP-1,2-diisopentadecanoylglycerol  (cytosol)
   Genes: NC_004567.2_1854685_1853915

30. anteisopentadecanoyl-1-acylglycerol-3-phosphate O-acyltransferase, EC 2.3.1.51
   fa4coa + 1-anteisopentadecanoyl-sn-glycerol 3-phosphate -> H+ + CoA + 1,2-dianteisopentadecanoyl-sn-glycerol 3-phosphate  (cytosol)

31. anteisopentadecanoyl-phosphatidate cytidylyltransferase, EC 2.7.7.41
   CTP + 1,2-dianteisopentadecanoyl-sn-glycerol 3-phosphate <-> PPi + H+ + CDP-1,2-dianteisopentadecanoylglycerol  (cytosol)
   Genes: NC_004567.2_1854685_1853915

32. isohexadecanoyl-1-acylglycerol-3-phosphate O-acyltransferase, EC 2.3.1.51
   fa6coa + 1-isohexadecanoyl-sn-glycerol 3-phosphate -> H+ + CoA + 1,2-diisohexadecanoyl-sn-glycerol 3-phosphate  (cytosol)

33. isohexadecanoyl-phosphatidate cytidylyltransferase, EC 2.7.7.41
   CTP + 1,2-diisohexadecanoyl-sn-glycerol 3-phosphate <-> PPi + H+ + CDP-1,2-diisohexadecanoylglycerol  (cytosol)
   Genes: NC_004567.2_1854685_1853915

34. CDP-2-O-(3'-hydroxy)geranyl-3-O-geranyl-sn-glycerol synthase, EC 2.7.7.41
   CTP + 2-O-(3’-hydroxy)geranyl-3-O-geranyl-sn-glycerol -> PPi + CDP-2-O-(3’-hydroxy)geranyl-3-O-geranyl-sn-glycerol  (cytosol)
   Genes: NC_004567.2_1854685_1853915